Squalene and cholesterol synthesis in Streptococcus pneumoniae GA47628
Subsystem of AGORA2 Streptococcus pneumoniae GA47628, a genome-scale metabolic model of Streptococcus pneumoniae GA47628, version 2.01. It holds 5 reactions and 5 genes.

- CoA + H+ + Hydroxymethylglutaryl-CoA <-> Acetoacetyl-CoA + Acetyl-CoA + H2O in the cytosol. Hydroxymethylglutaryl CoA synthase (EC 2.3.3.10), encoded by CN60_RS10980.
- ATP + (R)-mevalonate -> (R)-5-phosphonatomevalonate(3-) + ADP + H+ in the cytosol. Mevalonate Kinase (ATP) Cytosol, encoded by CN60_RS05050.
- (R)-5-phosphonatomevalonate(3-) + ATP -> (R)-5-Diphosphomevalonate + ADP in the cytosol. Phosphomevalonate Kinase, Cytosol, encoded by CN60_RS05060.
- (R)-5-Diphosphomevalonate + ATP -> ADP + CO2 + Isopentenyl diphosphate + phosphate in the cytosol. Diphosphomevalonate Decarboxylase, Cytosol, encoded by CN60_RS05055.
- Isopentenyl diphosphate <-> Dimethylallyl diphosphate in the cytosol. Isopentenyl-Diphosphate D-Isomerase (EC 5.3.3.2), encoded by CN60_RS05065.